Cardiolipin Biosynthesis CL(11:0/a-15:0/i-16:0/19:0) (SMP0260705)

Organism: Mus musculus
Category: Metabolite Pathway / Metabolic

Description
Cardiolipin (CL) is an important component of the inner mitochondrial membrane where it constitutes about 20% of the total lipid composition. It is essential for the optimal function of numerous enzymes that are involved in mitochondrial energy metabolism (Wikipedia). Cardiolipin biosynthesis occurs mainly in the mitochondria, but there also exists an alternative synthesis route for CDP-diacylglycerol that takes place in the endoplasmic reticulum. This second route may supplement this pathway. All membrane-localized enzymes are coloured dark green in the image. First, dihydroxyacetone phosphate (or glycerone phosphate) from glycolysis is used by the cytosolic enzyme glycerol-3-phosphate dehydrogenase [NAD(+)] to synthesize sn-glycerol 3-phosphate. Second, the mitochondrial outer membrane enzyme glycerol-3-phosphate acyltransferase esterifies an acyl-group to the sn-1 position of sn-glycerol 3-phosphate to form 1-acyl-sn-glycerol 3-phosphate (lysophosphatidic acid or LPA). Third, the enzyme 1-acyl-sn-glycerol-3-phosphate acyltransferase converts LPA into phosphatidic acid (PA or 1,2-diacyl-sn-glycerol 3-phosphate) by esterifying an acyl-group to the sn-2 position of the glycerol backbone. PA is then transferred to the inner mitochondrial membrane to continue cardiolipin synthesis. Fourth, magnesium-dependent phosphatidate cytidylyltransferase catalyzes the conversion of PA into CDP-diacylglycerol. Fifth, CDP-diacylglycerol--glycerol-3-phosphate 3-phosphatidyltransferase synthesizes phosphatidylglycerophosphate (PGP). Sixth, phosphatidylglycerophosphatase and protein-tyrosine phosphatase dephosphorylates PGP to form phosphatidylglycerol (PG). Last, cardiolipin synthase catalyzes the synthesis of cardiolipin by transferring a phosphatidyl group from a second CDP-diacylglycerol to PG. It requires a divalent metal cation cofactor.

References
PMID 3027100, PMID 3755721, PMID 3015943, PMID 1721057, PMID 16682971, PMID 16141072